Nicotinate and nicotinamide metabolism in Moraxella catarrhalis RH4
Subsystem of 749219.3 (emmamglass/Bacterial_Pathogens_GENRE_Database), a genome-scale metabolic model of Moraxella catarrhalis RH4. It holds 16 reactions and 22 genes.
The model file names no subsystems; reactions are grouped by the subsystem or pathway that their identifiers have in BiGG, VMH, KEGG or MetaCyc, so a group may be only a fragment of its pathway.
Gene identifiers with a prefix, such as buo:BRPE64_CCDS01820, appear to be sequence matches in KEGG and can belong to other species.

reaction | equation | compartment | EC | gene rule | PMID
rxn02523_c: Maleamate Amidohydrolase | Maleate + NH3 <-> Maleamate + H2O | cytosol | 3.5.1.107 | buo:BRPE64_CCDS01820 | -
rxn20003_c: L-Aspartate Oxidase | O2 + L-Aspartate -> Iminoaspartate + H2O2 | cytosol | 1.4.3.16 | mct:MCR_0795 | -
rxn20661_c: Quinolinate Synthase | Glycerone-phosphate + Iminoaspartate -> 2 H2O + Phosphate + H+ + Quinolinate | cytosol | 2.5.1.72 | mct:MCR_0794 or saga:M5M_19155 | -
rxn38181_c: NAD diphosphatase | H2O + NAD -> AMP + 2 H+ + Nicotinamide ribonucleotide | cytosol | 3.6.1.22, 3.6.1.9 | mcat:MC25239_01746 or rta:Rta_31480 or hco:LOKO_01610 or mct:MCR_0878 | -
rxn35311_c: Atp:Nicotinamide-Nucleotide Adenylyltransferase, Nucleus | Nicotinamide ribonucleotide + ATP <-> NAD + PPi | cytosol | 2.7.7.1, 2.7.7.18 | mcat:MC25239_00197 or mct:MCR_1646 or mct:MCR_1657 or gdj:Gdia_1083 | -
rxn01671_c: ATP:N-ribosylnicotinamide 5'-phosphotransferase | N-Ribosylnicotinamide + ATP <-> ADP + H+ + Nicotinamide ribonucleotide | cytosol | 2.7.1.22 | mct:MCR_1646 | -
rxn30860_c: Nicotinamide ribonucleotide phosphohydrolase | H2O + Nicotinamide ribonucleotide <-> Phosphate + N-Ribosylnicotinamide | cytosol | 3.1.3.5 | mct:MCR_0316 or bana:BARAN1_0251 or csh:Closa_3590 | -
rxn00940_c: Nicotinamide D-ribonucleotide phosphoribohydrolase | H2O + Nicotinamide ribonucleotide <-> H+ + ribose-5-phosphate + Nicotinamide | cytosol | 3.2.2.14, 3.2.2.6 | - | -
rxn32580_c: Nad(P)(+) Transhydrogenase (B-Specific) | NAD + NADPH <-> NADH + NADP | cytosol | 1.6.1.1, 1.6.1.2, 1.6.1.3 | mct:MCR_1106 | -
rxn02204_c: Methylitaconate delta2-delta3-isomerase | Methylitaconate <-> Dimethylmaleic acid | cytosol | 5.3.3.6 | nth:Nther_2156 | -
rxn38696_c: Rxnbwi-19.X | ATP + NAD <-> NADP + ADP + H+ | cytosol | 2.7.1.23 | mct:MCR_0629 | -
rxn31946_c: Nicotinate Phosphoribosyltransferase | Nicotinate ribonucleotide + PPi <-> Niacin + PRPP | cytosol | 2.4.2.11 | mct:MCR_1152 or aaxa:NCTC10138_01451 | -
rxn35310_c: Atp:Nicotinamide-Nucleotide Adenylyltransferase, Nucleus | ATP + Nicotinate ribonucleotide -> Deamido-NAD + PPi | cytosol | 2.7.7.1, 2.7.7.18 | mcat:MC25239_00197 or mct:MCR_1646 or mct:MCR_1657 or gdj:Gdia_1083 | -
rxn02154_c: Deamino-NAD+ nucleotidohydrolase | H2O + Deamido-NAD <-> AMP + 2 H+ + Nicotinate ribonucleotide | cytosol | 3.6.1.22, 3.6.1.9 | mcat:MC25239_01746 or rta:Rta_31480 or hco:LOKO_01610 or mct:MCR_0878 | -
rxn02400_c: Nicotinate D-ribonucleotide phosphohydrolase | H2O + Nicotinate ribonucleotide -> Nicotinate D-ribonucleoside + Phosphate | cytosol | 3.1.3.5 | mct:MCR_0316 or bana:BARAN1_0251 or csh:Closa_3590 | -
rxn33083_c: Nad(+) Synthase (Glutamine-Hydrolysing) | H2O + ATP + L-Glutamine + Deamido-NAD -> NAD + PPi + AMP + L-Glutamate + 2 H+ | cytosol | 6.3.5.1 | lhk:LHK_01269 or mct:MCR_0337 | -

Genes: mct:MCR_1152, aaxa:NCTC10138_01451, buo:BRPE64_CCDS01820, mcat:MC25239_00197, mct:MCR_1646, mct:MCR_1657, gdj:Gdia_1083, mct:MCR_0795, mcat:MC25239_01746, rta:Rta_31480, hco:LOKO_01610, mct:MCR_0878, lhk:LHK_01269, mct:MCR_0337, mct:MCR_0794, saga:M5M_19155, mct:MCR_0316, bana:BARAN1_0251, csh:Closa_3590, mct:MCR_1106, nth:Nther_2156, mct:MCR_0629